Glycine, serine and threonine metabolism in Orientia tsutsugamushi (strain Boryong)
Subsystem of Path2Models BMID000000140791, a genome-scale metabolic model of Orientia tsutsugamushi (strain Boryong). It holds 10 reactions and 7 genes.
The model assigns no subsystems; reactions are grouped by the KEGG pathway of their KEGG reaction, so a group may be only a fragment of its pathway. Arrows are two-way because the pipeline did not curate directions.

1. ATP:L-aspartate 4-phosphotransferase (MNXR861_i), EC 2.7.2.4
   ATP + L-aspartate(1-) <=> 4-phosphonato-L-aspartic acid(2-) + ADP  (intracellular)
   Genes: OTBS_1537

2. L-Aspartate-4-semialdehyde:NADP+ oxidoreductase (phosphorylating) (MNXR832_i), EC 1.2.1.11
   H(+) + 4-phosphonato-L-aspartic acid(2-) + NADPH <=> L-aspartate 4-semialdehyde + NADP(+) + phosphate  (intracellular)
   Genes: OTBS_1798

3. L-threonine ammonia-lyase (2-oxobutanoate-forming) (MNXR5058_i), EC 4.3.1.19
   NH4(+) + 2-oxobutanoate <=> L-threonine zwitterion  (intracellular)
   Genes: OTBS_0854

4. dihydrolipoylprotein:NAD+ oxidoreductase (MNXR2572_i), EC 1.8.1.4
   H(+) + NADH(2-) + lipoylprotein <=> dihydrolipoylprotein + NAD(+)  (intracellular)
   Genes: OTBS_0019

5. S-aminomethyldihydrolipoylprotein:(6S)-tetrahydrofolate aminomethyltransferase (ammonia-forming) (MNXR55550_i), EC 2.1.2.10
   NH4(+) + dihydrolipoylprotein + (6R)-5,10-methylenetetrahydrofolate <=> (6S)-5,6,7,8-tetrahydrofolate + S(8)-aminomethyldihydrolipoylprotein  (intracellular)
   Genes: OTBS_0253

6. 5,10-Methylenetetrahydrofolate:glycine hydroxymethyltransferase (MNXR2619_i), EC 2.1.2.1
   (6R)-5,10-methylenetetrahydrofolate + H2O + glycine <=> L-serine + (6S)-5,6,7,8-tetrahydrofolate  (intracellular)
   Genes: OTBS_0253

7. L-serine ammonia-lyase (MNXR4812_i), EC 4.2.1.13, 4.3.1.15, 4.3.1.17, 4.3.1.19
   NH4(+) + pyruvate <=> L-serine  (intracellular)
   Genes: OTBS_0854

8. CDP-diacylglycerol:L-serine 3-phosphatidyltransferase (MNXR58187_i), EC 2.7.8.8
   H(+) + CMP + 3-sn-phosphatidyl-L-serine <=> a CDP-diacylglycerol + L-serine  (intracellular)
   Genes: OTBS_0146

9. L-Serine:glyoxylate aminotransferase (MNXR5465_i), EC 2.6.1.45
   L-serine + glyoxylate <=> glycine + 3-hydroxypyruvate  (intracellular)
   Genes: OTBS_0253

10. succinyl-CoA:glycine C-succinyltransferase (decarboxylating) (MNXR628_i), EC 2.3.1.37
   H(+) + glycine + succinyl-CoA(5-) <=> CoA + CO(2) + 5-aminolevulinate  (intracellular)
   Genes: OTBS_0349

Genes: OTBS_1537, OTBS_0253, OTBS_0854, OTBS_1798, OTBS_0349, OTBS_0019, OTBS_0146